4-oxopentanoate degradation in an organism or community that the file does not name
Subsystem of filtered-Reactions.tbl (DriesClose/Validation-PaRMMoSaHN), a genome-scale metabolic model of an organism or community that the file does not name. It holds 28 reactions and 8 genes.

- CoA + 3-Oxoadipyl-CoA => Acetyl-CoA + Succinyl-CoA in the cytosol. Succinyl-CoA:acetyl-CoA C-acyltransferase (EC 2.3.1.9, 2.3.1.16), encoded by NOEMGP_10645 or NOEMGP_14215 or NOEMGP_15040.
- Acetyl-CoA + Propionyl-CoA <=> CoA + 2-Methylacetoacetyl-CoA in the cytosol. acetyl-CoA:propanoyl-CoA 2-C-acetyltransferase (EC 2.3.1.9, 2.3.1.16), encoded by NOEMGP_10645 or NOEMGP_14215 or NOEMGP_15040.
- Acetyl-CoA + Butyryl-CoA <=> CoA + 3-Oxohexanoyl-CoA in the cytosol. butanoyl-CoA:acetyl-CoA C-butanoyltransferase (EC 2.3.1.9, 2.3.1.16), encoded by NOEMGP_10645 or NOEMGP_14215 or NOEMGP_15040.
- H+ + NADPH + 3-Oxohexanoyl-CoA <=> NADP + (R)-Hydroxyhexanoyl-CoA in the cytosol. (3R)-3-Hydroxyacyl-CoA:NADP+ oxidoreductase (EC 1.1.1.36), encoded by NOEMGP_04060 or NOEMGP_14435.
- Acetyl-CoA + Octanoyl-CoA <=> CoA + 3-Oxodecanoyl-CoA in the cytosol. Octanoyl-CoA:acetyl-CoA C-acyltransferase (EC 2.3.1.9, 2.3.1.16), encoded by NOEMGP_10645 or NOEMGP_14215 or NOEMGP_15040.
- H+ + NADPH + 3-Oxodecanoyl-CoA <=> NADP + (R)-Hydroxydecanoyl-CoA in the cytosol. (3R)-3-Hydroxyacyl-CoA:NADP+ oxidoreductase (EC 1.1.1.36), encoded by NOEMGP_04060 or NOEMGP_14435.
- Acetyl-CoA + Myristoyl-CoA <=> CoA + 3-Oxopalmitoyl-CoA in the cytosol. myristoyl-CoA:acetylCoA C-myristoyltransferase (EC 2.3.1.9, 2.3.1.16), encoded by NOEMGP_10645 or NOEMGP_14215 or NOEMGP_15040.
- Acetyl-CoA + Decanoyl-CoA <=> CoA + 3-Oxododecanoyl-CoA in the cytosol. Decanoyl-CoA:acetyl-CoA C-acyltransferase (EC 2.3.1.9, 2.3.1.16), encoded by NOEMGP_10645 or NOEMGP_14215 or NOEMGP_15040.
- H+ + NADPH + 3-Oxododecanoyl-CoA <=> NADP + (R)-3-Hydroxydodecanoyl-CoA in the cytosol. (R)-Hydroxyacyl-CoA:NADP oxidoreductase (EC 1.1.1.36), encoded by NOEMGP_04060 or NOEMGP_14435.
- Acetyl-CoA + Hexanoyl-CoA <=> CoA + 3-Oxooctanoyl-CoA in the cytosol. Hexanoyl-CoA:acetyl-CoA C-acyltransferase (EC 2.3.1.9, 2.3.1.16), encoded by NOEMGP_10645 or NOEMGP_14215 or NOEMGP_15040.
- H+ + NADPH + 3-Oxooctanoyl-CoA <=> NADP + (R)-Hydroxyoctanoyl-CoA in the cytosol. (3R)-3-Hydroxyacyl-CoA:NADP+ oxidoreductase (EC 1.1.1.36), encoded by NOEMGP_04060 or NOEMGP_14435.
- CoA + Benzoyl acetyl-CoA <=> H+ + Acetyl-CoA + Benzoyl-CoA in the cytosol. rxn03796 (EC 2.3.1.9, 2.3.1.16), encoded by NOEMGP_10645 or NOEMGP_14215 or NOEMGP_15040.
- Acetyl-CoA + Acyl-CoA <=> CoA + 3-Oxoacyl-CoA in the cytosol. Acyl-CoA:acetyl-CoA C-acyltransferase (EC 2.3.1.9, 2.3.1.16), encoded by NOEMGP_10645 or NOEMGP_14215 or NOEMGP_15040.
- NADP + (R)-3-Hydroxyacyl-CoA <=> H+ + NADPH + 3-Oxoacyl-CoA in the cytosol. (3R)-3-Hydroxyacyl-CoA:NADP+ oxidoreductase (EC 1.1.1.36), encoded by NOEMGP_04060 or NOEMGP_14435.
- Acetyl-CoA + Lauroyl-CoA <=> CoA + 3-Oxotetradecanoyl-CoA in the cytosol. Lauroyl-CoA:acetyl-CoA C-acyltransferase (EC 2.3.1.9, 2.3.1.16), encoded by NOEMGP_10645 or NOEMGP_14215 or NOEMGP_15040.
- H+ + NADPH + 3-Oxotetradecanoyl-CoA <=> NADP + (R)-3-hydroxytetradecanoyl-coa in the cytosol. (3R)-3-Hydroxyacyl-CoA:NADP+ oxidoreductase (EC 1.1.1.36), encoded by NOEMGP_04060 or NOEMGP_14435.
- Acetyl-CoA + OPC6-CoA <=> CoA + 3-Oxo-OPC8-CoA in the cytosol. rxn07681 (EC 2.3.1.9, 2.3.1.16), encoded by NOEMGP_10645 or NOEMGP_14215 or NOEMGP_15040.
- Acetyl-CoA + OPC4-CoA <=> CoA + 3-Oxo-OPC6-CoA in the cytosol. rxn07685 (EC 2.3.1.9, 2.3.1.16), encoded by NOEMGP_10645 or NOEMGP_14215 or NOEMGP_15040.
- Acetyl-CoA + (+)-7-Isojasmonic acid CoA <=> CoA + 3-Oxo-OPC4-CoA in the cytosol. rxn07689 (EC 2.3.1.9, 2.3.1.16), encoded by NOEMGP_10645 or NOEMGP_14215 or NOEMGP_15040.
- Acetyl-CoA + (4Z,7Z,10Z,13Z,16Z,19Z)-Docosahexaenoyl-CoA <=> CoA + (6Z,9Z,12Z,15Z,18Z,21Z)-3-Oxotetracosahexa-6,9,12,15,18,21-enoyl-CoA in the cytosol. rxn07727 (EC 2.3.1.9, 2.3.1.16), encoded by NOEMGP_10645 or NOEMGP_14215 or NOEMGP_15040.
- Acetyl-CoA + (4Z,7Z,10Z,13Z,16Z)-Docosapentaenoyl-CoA <=> CoA + (6Z,9Z,12Z,15Z,18Z)-3-Oxotetracosapenta-6,9,12,15,18-enoyl-CoA in the cytosol. rxn07743 (EC 2.3.1.9, 2.3.1.16), encoded by NOEMGP_10645 or NOEMGP_14215 or NOEMGP_15040.
- CoA + 7-Methyl-3-oxo-6-octenoyl-CoA <=> Acetyl-CoA + 5-Methylhex-4-enoyl-CoA in the cytosol. 7-methyl-3-oxo-6-octenoyl-CoA:acetyl-CoA C-acyltransferase (EC 2.3.1.9, 2.3.1.16), encoded by NOEMGP_10645 or NOEMGP_14215 or NOEMGP_15040.
- CoA + 5-Methyl-3-oxo-4-hexenoyl-CoA <=> H+ + Acetyl-CoA + Dimethylacryloyl-CoA in the cytosol. 3-methylcrotonyl-CoA:acetyl-CoA C-acyltransferase (EC 2.3.1.9, 2.3.1.16), encoded by NOEMGP_10645 or NOEMGP_14215 or NOEMGP_15040.
- CoA + 3alpha,7alpha-Dihydroxy-5beta-24-oxocholestanoyl-CoA => Propionyl-CoA + Chenodeoxyglycocholoyl-CoA in the cytosol. acetyl-CoA C-acyltransferase, putative / 3-ketoacyl-CoA thiolase, putative (EC 2.3.1.9, 2.3.1.16), encoded by NOEMGP_10645 or NOEMGP_14215 or NOEMGP_15040.
- CoA + 3-Oxostearoyl-CoA => H+ + Acetyl-CoA + Palmitoyl-CoA in the cytosol. 3-ketoacyl-CoA thiolase (EC 2.3.1.9, 2.3.1.16), encoded by NOEMGP_10645 or NOEMGP_14215 or NOEMGP_15040.
- NAD + M_3_Hydroxybutyryl_CoA <=> 2 H+ + NADH + Acetoacetyl-CoA in the cytosol. 3_Hydroxybutyryl_CoA_reductase (EC 1.1.1.36), encoded by NOEMGP_04060 or NOEMGP_14435.
- H+ + NADPH + Acetoacetyl-CoA => NADP + (R)-3-Hydroxybutanoyl-CoA in the cytosol. (R)-3-Hydroxybutanoyl-CoA:NADP+ oxidoreductase (EC 1.1.1.36), encoded by NOEMGP_04060 or NOEMGP_14435.
- 2 H+ + NADPH + Acetoacetyl-CoA => NADP + 3-Hydroxybutanoyl-CoA in the cytosol. (S)-3-Hydroxybutanoyl-CoA:NADP+ oxidoreductase (EC 1.1.1.157), encoded by NOEMGP_04060 or NOEMGP_10635 or NOEMGP_14205 or NOEMGP_14435 or NOEMGP_15045.

Genes: NOEMGP_10645, NOEMGP_14215, NOEMGP_15040, NOEMGP_04060, NOEMGP_14435, NOEMGP_10635, NOEMGP_14205, NOEMGP_15045